Cardiolipin Biosynthesis CL(a-13:0/a-25:0/i-24:0/i-21:0)[rac] (SMP0425960)

Organism: Mus musculus
Category: Metabolite Pathway / Metabolic

Summary:
Cardiolipin (CL) is an important component of the inner mitochondrial membrane where it constitutes about 20% of the total lipid composition. It is essential for the optimal function of numerous enzymes that are involved in mitochondrial energy metabolism (Wikipedia). Cardiolipin biosynthesis occurs mainly in the mitochondria, but there also exists an alternative synthesis route for CDP-diacylglycerol that takes place in the endoplasmic reticulum. This second route may supplement this pathway. All membrane-localized enzymes are coloured dark green in the image. First, dihydroxyacetone phosphate (or glycerone phosphate) from glycolysis is used by the cytosolic enzyme glycerol-3-phosphate dehydrogenase [NAD(+)] to synthesize sn-glycerol 3-phosphate. Second, the mitochondrial outer membrane enzyme glycerol-3-phosphate acyltransferase esterifies an acyl-group to the sn-1 position of sn-glycerol 3-phosphate to form 1-acyl-sn-glycerol 3-phosphate (lysophosphatidic acid or LPA). Third, the enzyme 1-acyl-sn-glycerol-3-phosphate acyltransferase converts LPA into phosphatidic acid (PA or 1,2-diacyl-sn-glycerol 3-phosphate) by esterifying an acyl-group to the sn-2 position of the glycerol backbone. PA is then transferred to the inner mitochondrial membrane to continue cardiolipin synthesis. Fourth, magnesium-dependent phosphatidate cytidylyltransferase catalyzes the conversion of PA into CDP-diacylglycerol. Fifth, CDP-diacylglycerol--glycerol-3-phosphate 3-phosphatidyltransferase synthesizes phosphatidylglycerophosphate (PGP). Sixth, phosphatidylglycerophosphatase and protein-tyrosine phosphatase dephosphorylates PGP to form phosphatidylglycerol (PG). Last, cardiolipin synthase catalyzes the synthesis of cardiolipin by transferring a phosphatidyl group from a second CDP-diacylglycerol to PG. It requires a divalent metal cation cofactor.

Proteins:
Glycerol-3-phosphate dehydrogenase [NAD(+)], cytoplasmic (Gpd1, P13707); Glycerol-3-phosphate dehydrogenase [NAD(+)], cytoplasmic (Gpd1, Q5DTS5); 1-Acyl-sn-glycerol-3-phosphate acyltransferase epsilon (Agpat5, Q9D1E8); 1-acyl-sn-glycerol-3-phosphate acyltransferase epsilon (Agpat5, Q8CGN6); Phosphatidate cytidylyltransferase 2 (Cds2, Q99L43); Phosphatidate cytidylyltransferase 2 (Cds2, Q6NSU1); CDP-diacylglycerol--glycerol-3-phosphate 3-phosphatidyltransferase, mitochondrial (Pgs1, Q8BHF7); CDP-diacylglycerol--glycerol-3-phosphate 3-phosphatidyltransferase, mitochondrial (Pgs1, Q8R4R7); Phosphatidylglycerophosphatase and protein-tyrosine phosphatase 1 (Ptpmt1, Q66GT5); Phosphatidylglycerophosphatase and protein-tyrosine phosphatase 1 (Ptpmt1, Q9D622); Glycerol-3-phosphate acyltransferase; Cardiolipin synthase

Genes in the diagram:
Gpam, Crls1

Metabolites:
Anteisopentacosanoyl-CoA; Anteisotridecanoyl-CoA; CDP-DG(a-13:0/a-25:0); CDP-DG(i-24:0/i-21:0); Coenzyme A; Cytidine monophosphate; Cytidine triphosphate; Dihydroxyacetone phosphate; Glycerol 3-phosphate; Hydrogen Ion; LysoPA(a-13:0/0:0); NAD; NADH; PA(a-13:0/a-25:0); PG(16:0/16:0); PGP(a-13:0/a-25:0); Phosphate; Pyrophosphate; Water

Reactions among these elements:
1. Dihydroxyacetone phosphate + NADH => Glycerol 3-phosphate + NAD; catalyst: Glycerol-3-phosphate dehydrogenase [NAD(+)], cytoplasmic (Gpd1)
2. Anteisotridecanoyl-CoA + Glycerol 3-phosphate => Coenzyme A + LysoPA(a-13:0/0:0); catalyst: Glycerol-3-phosphate acyltransferase
3. LysoPA(a-13:0/0:0) + Anteisopentacosanoyl-CoA => PA(a-13:0/a-25:0) + Coenzyme A; catalyst: 1-Acyl-sn-glycerol-3-phosphate acyltransferase epsilon
4. Cytidine triphosphate + PA(a-13:0/a-25:0) => Pyrophosphate + CDP-DG(a-13:0/a-25:0); catalyst: Phosphatidate cytidylyltransferase 2
5. CDP-DG(a-13:0/a-25:0) + Glycerol 3-phosphate => PGP(a-13:0/a-25:0) + Cytidine monophosphate; catalyst: CDP-diacylglycerol--glycerol-3-phosphate 3-phosphatidyltransferase, mitochondrial

References:
PMID 3027100, PMID 3755721, PMID 3015943, PMID 1721057, PMID 16682971, PMID 16141072